Path2Models BMID000000140544: Alanine, aspartate and glutamate metabolism
Organism: Lactobacillus helveticus (strain DPC 4571)
20 reactions and 34 genes.
The model assigns no subsystems; reactions are grouped by the KEGG pathway of their KEGG reaction, so a group may be only a fragment of its pathway. Arrows are two-way because the pipeline did not curate directions.

- H2O + L-glutamine zwitterion + 5-phosphoribosyl diphosphate <=> diphosphate(3-) + 5-phosphonato-D-ribosylaminium(1-) + L-glutamate in the intracellular. 5-phosphoribosylamine:diphosphate phospho-alpha-D-ribosyltransferase (glutamate-amidating) (EC 2.4.2.14), encoded by lhv_1528 or MetaCyc_GJEN_1361_MONOMER. KEGG R01072.
- H2O + 2 ATP + L-glutamine zwitterion + bicarbonate <=> 2 H(+) + carbamoyl phosphate(2-) + 2 ADP + L-glutamate + phosphate in the intracellular. hydrogen-carbonate:L-glutamine amido-ligase (ADP-forming, carbamate-phosphorylating) (EC 6.3.5.5), encoded by lhv_1256 or lhv_1257 or lhv_1443 or lhv_1444 or MetaCyc_GJEN_1131_MONOMER or MetaCyc_GJEN_1132_MONOMER or MetaCyc_GJEN_1300_MONOMER or MetaCyc_GJEN_1301_MONOMER or MetaCyc_GJEN_1731_MONOMER. KEGG R00575.
- H(+) + N-carbamoyl-L-aspartate(2-) + phosphate <=> carbamoyl phosphate(2-) + L-aspartate(1-) in the intracellular. carbamoyl-phosphate:L-aspartate carbamoyltransferase (EC 2.1.3.2), encoded by lhv_1446 or MetaCyc_GJEN_1303_MONOMER. KEGG R01397.
- H(+) + IMP(2-) + L-aspartate(1-) + GTP <=> 2 H(+) + GDP(2-) + N(6)-(1,2-dicarboxylatoethyl)-AMP(4-) + phosphate in the intracellular. IMP:L-aspartate ligase (GDP-forming) (EC 6.3.4.4), encoded by lhv_2030 or MetaCyc_GJEN_1772_MONOMER. KEGG R01135.
- AMP + fumarate(2-) <=> N(6)-(1,2-dicarboxylatoethyl)-AMP(4-) in the intracellular. N6-(1,2-dicarboxyethyl)AMP AMP-lyase (fumarate-forming) (EC 4.3.2.2), encoded by lhv_2029 or MetaCyc_GJEN_1771_MONOMER. KEGG R01083.
- H(+) + diphosphate(3-) + AMP + L-asparagine zwitterion <=> NH4(+) + ATP + L-aspartate(1-) in the intracellular. L-aspartate:ammonia ligase (AMP-forming) (EC 6.3.1.1, 6.3.5.4), encoded by lhv_2034 or lhv_0164 or lhv_1777 or MetaCyc_GJEN_150_MONOMER or MetaCyc_GJEN_1777_MONOMER. KEGG R00483.
- H2O + ATP + L-glutamine zwitterion + L-aspartate(1-) <=> H(+) + diphosphate(3-) + AMP + L-asparagine zwitterion + L-glutamate in the intracellular. L-aspartate:L-glutamine amido-ligase (AMP-forming) (EC 6.3.5.4), encoded by lhv_0164 or lhv_1777 or lhv_2034 or MetaCyc_GJEN_150_MONOMER or MetaCyc_GJEN_1777_MONOMER. KEGG R00578.
- NH4(+) + L-aspartate(1-) <=> L-asparagine zwitterion + H2O in the intracellular. L-Asparagine amidohydrolase (EC 3.5.1.1, 3.5.1.38, 3.5.5.4), encoded by lhv_1777 or lhv_0164 or lhv_2034 or MetaCyc_GJEN_1566_MONOMER. KEGG R00485.
- H(+) + L-glutamine zwitterion + ADP + phosphate <=> NH4(+) + ATP + L-glutamate in the intracellular. L-Glutamate:ammonia ligase (ADP-forming) (EC 6.3.1.2), encoded by lhv_1558 or MetaCyc_GJEN_1383_MONOMER. KEGG R00253.
- L-glutamine zwitterion + beta-D-fructofuranose 6-phosphate(2-) <=> 2-ammonio-2-deoxy-D-glucopyranose 6-phosphate(1-) + L-glutamate in the intracellular. L-glutamine:D-fructose-6-phosphate isomerase (deaminating) (EC 2.6.1.16), encoded by lhv_0491 or lhv_0128 or lhv_2077 or MetaCyc_GJEN_474_MONOMER. KEGG R00768.
- H2O + L-glutamine zwitterion <=> NH4(+) + L-glutamate in the intracellular. L-Glutamine amidohydrolase (EC 1.4.1.13, 1.4.7.1, 3.5.1.2, 3.5.1.38, 4.3.3.6, 6.3.5.4, 6.3.5.5), encoded by lhv_1558 or MetaCyc_GJEN_150_MONOMER or MetaCyc_GJEN_1131_MONOMER or MetaCyc_GJEN_1132_MONOMER or MetaCyc_GJEN_1300_MONOMER or MetaCyc_GJEN_1301_MONOMER or MetaCyc_GJEN_1731_MONOMER or MetaCyc_GJEN_1777_MONOMER. KEGG R00256.
- H(+) + NADH(2-) + 2-oxoglutarate + L-glutamine zwitterion <=> NAD(+) + 2 L-glutamate in the intracellular. L-glutamate:NAD+ oxidoreductase (transaminating) (EC 1.4.1.14), encoded by lhv_0164. KEGG R00093.
- H(+) + 2-oxoglutarate + L-glutamine zwitterion + NADPH <=> NADP(+) + 2 L-glutamate in the intracellular. L-Glutamate:NADP+ oxidoreductase (transaminating) (EC 1.4.1.13), encoded by lhv_0164. KEGG R00114.
- oxaloacetate + L-glutamate <=> 2-oxoglutarate + L-aspartate(1-) in the intracellular. L-Aspartate:2-oxoglutarate aminotransferase (EC 2.6.1.1), encoded by MetaCyc_GJEN_849_MONOMER. KEGG R00355.
- D-aspartate(1-) <=> L-aspartate(1-) in the intracellular. aspartate racemase (EC 5.1.1.13), encoded by lhv_1852 or MetaCyc_GJEN_1628_MONOMER. KEGG R00491.
- H(+) + diphosphate(3-) + AMP + (N(omega)-L-arginino)succinate(1-) <=> L-citrulline zwitterion + ATP + L-aspartate(1-) in the intracellular. L-Citrulline:L-aspartate ligase (AMP-forming) (EC 6.3.4.5), no gene assigned. KEGG R01954.
- 2 H(+) + succinate(2-) + NADPH <=> 4-oxobutanoate + H2O + NADP(+) in the intracellular. Succinate-semialdehyde:NADP+ oxidoreductase (EC 1.2.1.16, 1.2.1.79), encoded by lhv_1739. KEGG R00714.
- 2 H(+) + NADH(2-) + succinate(2-) <=> 4-oxobutanoate + H2O + NAD(+) in the intracellular. Succinate-semialdehyde:NAD+ oxidoreductase (EC 1.2.1.16, 1.2.1.24), encoded by lhv_1739. KEGG R00713.
- 3 H(+) + carbamoyl phosphate(2-) + 2 ADP + phosphate <=> CO(2) + NH4(+) + H2O + 2 ATP in the intracellular. Carbon-dioxide:ammonia ligase (ADP-forming,carbamate-phosphorylating) (EC 6.3.4.16), encoded by MetaCyc_GJEN_1131_MONOMER or MetaCyc_GJEN_1132_MONOMER or MetaCyc_GJEN_1300_MONOMER or MetaCyc_GJEN_1301_MONOMER or MetaCyc_GJEN_1731_MONOMER. KEGG R00149.
- L-argininium(1+) + fumarate(2-) <=> (N(omega)-L-arginino)succinate(1-) in the intracellular. 2-(Nomega-L-arginino)succinate arginine-lyase (fumarate-forming) (EC 4.3.2.1), encoded by MetaCyc_GJEN_896_MONOMER. KEGG R01086.

Genes: lhv_1528, MetaCyc_GJEN_1361_MONOMER, lhv_2029, MetaCyc_GJEN_1771_MONOMER, lhv_2030, MetaCyc_GJEN_1772_MONOMER, lhv_1256, lhv_1257, lhv_1443, lhv_1444, MetaCyc_GJEN_1131_MONOMER, MetaCyc_GJEN_1132_MONOMER, MetaCyc_GJEN_1300_MONOMER, MetaCyc_GJEN_1301_MONOMER, MetaCyc_GJEN_1731_MONOMER, lhv_1446, MetaCyc_GJEN_1303_MONOMER, lhv_2034, lhv_0164, lhv_1777, MetaCyc_GJEN_150_MONOMER, MetaCyc_GJEN_1777_MONOMER, MetaCyc_GJEN_1566_MONOMER, lhv_1852, MetaCyc_GJEN_1628_MONOMER, lhv_1739, lhv_1558, MetaCyc_GJEN_1383_MONOMER, lhv_0491, lhv_0128, lhv_2077, MetaCyc_GJEN_474_MONOMER, MetaCyc_GJEN_849_MONOMER, MetaCyc_GJEN_896_MONOMER